One subsystem of . (ModelSEED/MicrobiomeNotebooks), a genome-scale metabolic model of [Clostridium] saccharolyticum WM1: 12 reactions and 9 genes.
The model file names no subsystems; reactions are grouped by the subsystem or pathway that their identifiers have in BiGG, VMH, KEGG or MetaCyc, so a group may be only a fragment of its pathway.

reaction | equation | compartment | EC | gene rule | PMID
dimethyallyl diphosphate:NADP+ oxidoreductase | NADPH + H+ + 1-Hydroxy-2-methyl-2-butenyl 4-diphosphate → H2O + NADP + DMAPP | cytosol | 1.17.1.2 | CNGHJF_05025 | -
Dimethylallyl-diphosphate:isopentenyl-diphosphate | Isopentenyldiphosphate + DMAPP → PPi + H+ + Geranyldiphosphate | cytosol | 2.5.1.1 | - | -
Geranyl-diphosphate:isopentenyl-diphosphate geranyltrans-transferase | Isopentenyldiphosphate + Geranyldiphosphate → PPi + H+ + Farnesyldiphosphate | cytosol | 2.5.1.10 | CNGHJF_16340 | -
(2E,6E)-farnesyl-diphosphate:isopentenyl-diphosphate farnesyltranstransferase (adding 4 isopentenyl units) | 4 Isopentenyldiphosphate + Farnesyldiphosphate → 4 PPi + 4 H+ + all-trans-Heptaprenyl diphosphate | cytosol | 2.5.1.30 | CNGHJF_21440 and (CNGHJF_10935 or CNGHJF_21430) | -
trans,trans-Farnesyl-diphosphate:isopentenyl-diphosphate farnesyltranstransferase | Isopentenyldiphosphate + Farnesyldiphosphate → PPi + H+ + Geranylgeranyl diphosphate | cytosol | 2.5.1.29 | - | -
1-Deoxy-D-xylulose-5-phosphate isomeroreductase | NADP + 2-C-methyl-D-erythritol4-phosphate ⇌ NADPH + H+ + 1-deoxy-D-xylulose5-phosphate | cytosol | 1.1.1.267 | CNGHJF_09475 | -
1-hydroxy-2-methyl-2-(E)-butenyl 4-diphosphate reductase (dmpp) | NADH + H+ + 1-Hydroxy-2-methyl-2-butenyl 4-diphosphate → H2O + NAD + DMAPP | cytosol | 1.17.1.2 | CNGHJF_05025 or CNGHJF_05025 | -
isopentenyl-diphosphate:NAD+ oxidoreductase | NADH + H+ + 1-Hydroxy-2-methyl-2-butenyl 4-diphosphate → H2O + NAD + Isopentenyldiphosphate | cytosol | 1.17.1.2 | CNGHJF_05025 | -
CTP: 2-C-Methyl-D-erythritol 4-phosphate cytidylyltransferase | CTP + 2-C-methyl-D-erythritol4-phosphate → PPi + 4--cytidine5-diphospho-2-C-methyl-D-erythritol | cytosol | 2.7.7.60 | CNGHJF_03250 | -
ATP:4-(Cytidine 5'-diphospho)-2-C-methyl-D-erythritol 2-phosphotransferase | ATP + 4--cytidine5-diphospho-2-C-methyl-D-erythritol → ADP + H+ + 2-phospho-4--cytidine5-diphospho-2-C-methyl-D-erythritol | cytosol | 2.7.1.148 | CNGHJF_02720 | -
2-Phospho-4-(cytidine 5'-diphospho)-2-C-methyl-D-erythritol CMP-lyase (cyclizing) | 2-phospho-4--cytidine5-diphospho-2-C-methyl-D-erythritol ⇌ CMP + 2-C-methyl-D-erythritol2-4-cyclodiphosphate | cytosol | 4.6.1.12 | CNGHJF_06670 | -
isopentenyl-diphosphate:NAD(P)+ oxidoreductase | NADPH + H+ + 1-Hydroxy-2-methyl-2-butenyl 4-diphosphate → H2O + NADP + Isopentenyldiphosphate | cytosol | 1.17.1.2 | CNGHJF_05025 or CNGHJF_05025 | -

Subsystem: Terpenoid backbone biosynthesis